Path2Models BMID000000142227: Taurine and hypotaurine metabolism
Organism: Salmonella enterica subsp. enterica serovar Javiana str. CFSAN001992
5 reactions and 15 genes.
The model assigns no subsystems; reactions are grouped by the KEGG pathway of their KEGG reaction, so a group may be only a fragment of its pathway. Arrows are two-way because the pipeline did not curate directions.

1. L-glutamate:NAD+ oxidoreductase (deaminating) (MNXR32818_i), EC 1.4.1.2, 1.4.1.3, 1.4.1.4
   H2O + NAD(+) + L-glutamate <=> H(+) + NADH(2-) + NH4(+) + 2-oxoglutarate  (intracellular)
   Genes: CFSAN001992_02495 or CFSAN001992_05100 or CFSAN001992_16895 or CFSAN001992_16900 or MetaCyc_GH9O_2041_MONOMER
   KEGG R00243

2. L-Alanine:NAD+ oxidoreductase (deaminating) (MNXR621_i), EC 1.4.1.1
   H2O + L-alanine zwitterion + NAD(+) <=> H(+) + NADH(2-) + NH4(+) + pyruvate  (intracellular)
   Genes: CFSAN001992_21930
   KEGG R00396

3. acetyl-CoA:phosphate acetyltransferase (MNXR4502_i), EC 2.3.1.8
   CoA + acetyl phosphate(2-) <=> acetyl-CoA(4-) + phosphate  (intracellular)
   Genes: CFSAN001992_21895 or CFSAN001992_21250 or MetaCyc_GH9O_484_MONOMER or MetaCyc_GH9O_634_MONOMER
   KEGG R00230

4. (5-L-glutamyl)-peptide:taurine 5-glutamyltransferase (MNXR59275_i), EC 2.3.2.2
   taurine + (5-L-Glutamyl)-peptide <=> a peptide + 5-Glutamyl-taurine  (intracellular)
   Genes: CFSAN001992_15875
   KEGG R01687

5. ATP:acetate phosphotransferase (MNXR390_i), EC 2.7.2.1, 2.7.2.15
   acetyl phosphate(2-) + ADP <=> acetate + ATP  (intracellular)
   Genes: CFSAN001992_01150 or CFSAN001992_21900 or MetaCyc_GH9O_635_MONOMER or MetaCyc_GH9O_4035_MONOMER
   KEGG R00315